# Metabolic pathways - Enterobacter chuandaensis (part 7 of 8)
KEGG pathway echu01100
Organism: Enterobacter chuandaensis (Prokaryotes > Bacteria > Enterobacteria > Enterobacter)
The steps and any description are KEGG's general ones. This genome's genes are matched to them by orthology.
Only part of this genome's gene assignments is listed here.

## Further reactions
- D-Serine <=> Pyruvate. D-Serine <=> Pyruvate + Ammonia (R00221, EC 4.3.1.18). Catalysed by D-serine dehydratase: dsdA (RQP59_00115).
- L-Serine <=> L-Cysteine. L-Serine + Hydrogen sulfide <=> L-Cysteine + H2O (R00891, EC 4.2.1.22). Catalysed by cystathionine beta-synthase: RQP59_09720.
- L-Serine <=> 5,10-Methylenetetrahydromethanopterin. L-Serine + 5,6,7,8-Tetrahydromethanopterin <=> 5,10-Methylenetetrahydromethanopterin + Glycine + H2O (R09099, EC 2.1.2.1). Catalysed by glycine hydroxymethyltransferase: glyA.
- D-Glycerate <=> 2-Hydroxy-3-oxopropanoate. D-Glycerate + NAD+ <=> 2-Hydroxy-3-oxopropanoate + NADH + H+ (R01745, EC 1.1.1.60). Catalysed by 2-hydroxy-3-oxopropionate reductase: garR (RQP59_20600).
- D-Glycerate <=> 2-Hydroxy-3-oxopropanoate. D-Glycerate + NADP+ <=> 2-Hydroxy-3-oxopropanoate + NADPH + H+ (R01747, EC 1.1.1.60). Catalysed by 2-hydroxy-3-oxopropionate reductase: garR.
- Chitobiose <=> N-Acetyl-D-glucosamine. Chitobiose + H2O <=> 2 N-Acetyl-D-glucosamine (R00022, EC 3.2.1.52). Catalysed by beta-N-acetylhexosaminidase: nagZ (RQP59_08950).
- Uroporphyrinogen I <=> Coproporphyrinogen I. Uroporphyrinogen I <=> Coproporphyrinogen I + 4 CO2 (R04972, EC 4.1.1.37). Catalysed by uroporphyrinogen decarboxylase: hemE.
- Heme <=> Heme O. Heme + H2O + trans,trans-Farnesyl diphosphate <=> Heme O + Diphosphate (R07411, EC 2.5.1.141). Catalysed by heme o synthase: cyoE (RQP59_05275).
- Hydroxyproline <=> L-1-Pyrroline-3-hydroxy-5-carboxylate. Hydroxyproline + NAD+ <=> L-1-Pyrroline-3-hydroxy-5-carboxylate + NADH + H+ (R03291, EC 1.5.1.2). Catalysed by pyrroline-5-carboxylate reductase: proC.
- Hydroxyproline <=> L-1-Pyrroline-3-hydroxy-5-carboxylate. Hydroxyproline + NADP+ <=> L-1-Pyrroline-3-hydroxy-5-carboxylate + NADPH + H+ (R03293, EC 1.5.1.2). Catalysed by pyrroline-5-carboxylate reductase: proC.
- alpha-D-Ribose 1-phosphate <=> D-Ribose 5-phosphate (R01057, EC 5.4.2.2, 5.4.2.7). Catalysed by phosphoglucomutase: pgm; phosphopentomutase: deoB (RQP59_03640).
- UMP <=> UTP. UTP + H2O <=> UMP + Diphosphate (R00662, EC 3.6.1.9, 3.6.1.-). Catalysed by nucleoside triphosphate diphosphatase: mazG; UTP pyrophosphatase: RQP59_20460.
- UMP <=> Uridine. UMP + H2O <=> Uridine + Orthophosphate (R00963, EC 3.1.3.5, 3.1.3.-). Catalysed by 5'-nucleotidase: nagD; 5'/3'-nucleotidase: surE; pyrimidine 5'-nucleotidase: yjjG; 5'-nucleotidase / UDP-sugar diphosphatase: ushA.
- UMP <=> Uracil. UMP + Diphosphate <=> Uracil + 5-Phospho-alpha-D-ribose 1-diphosphate (R00966, EC 2.4.2.9). Catalysed by uracil phosphoribosyltransferase: upp (RQP59_17360).
- UMP <=> Uridine. UTP + Uridine <=> UDP + UMP (R00967). Catalysed by uridine kinase: udk.
- UMP <=> Uridine. GTP + Uridine <=> GDP + UMP (R00968, EC 2.7.1.48). Catalysed by uridine kinase: udk.
- UMP <=> Uridine. ITP + Uridine <=> IDP + UMP (R00970). Catalysed by uridine kinase: udk.
- UMP <=> Uridine. dGTP + Uridine <=> dGDP + UMP (R01880). Catalysed by uridine kinase: udk.
- UMP <=> Uridine. dTTP + Uridine <=> dTDP + UMP (R02097). Catalysed by uridine kinase: udk.
- UMP <=> Uridine. dCTP + Uridine <=> dCDP + UMP (R02327). Catalysed by uridine kinase: udk.
- UMP <=> Uridine. dUTP + Uridine <=> dUDP + UMP (R02332). Catalysed by uridine kinase: udk.
- UMP <=> Uracil. UMP + H2O <=> Uracil + D-Ribose 5-phosphate (R12955, EC 3.2.2.10). Catalysed by pyrimidine/purine-5'-nucleotide nucleosidase: ppnN.
- Riboflavin <=> FMN. FMN + H2O <=> Riboflavin + Orthophosphate (R00548, EC 3.1.3.102, 3.1.3.2). Catalysed by acid phosphatase (class B): aphA (RQP59_01890); FMN hydrolase / 5-amino-6-(5-phospho-D-ribitylamino)uracil phosphatase: yigB.
- Thiamin diphosphate <=> Thiamin monophosphate. Thiamin diphosphate + H2O <=> Thiamin monophosphate + Orthophosphate (R00615, EC 3.6.1.-). Catalysed by ribosome biogenesis GTPase / thiamine phosphate phosphatase: rsgA.
- Thiamin diphosphate <=> Thiamin triphosphate. Thiamin diphosphate + ADP <=> Thiamin triphosphate + AMP (R11319, EC 2.7.4.3). Catalysed by adenylate kinase: adk.
- Inositol 1-phosphate <=> myo-Inositol. Inositol 1-phosphate + H2O <=> myo-Inositol + Orthophosphate (R01185, EC 3.1.3.25). Catalysed by myo-inositol-1(or 4)-monophosphatase: suhB.
- myo-Inositol <=> 2,4,6/3,5-Pentahydroxycyclohexanone. myo-Inositol + NAD+ <=> 2,4,6/3,5-Pentahydroxycyclohexanone + NADH + H+ (R01183, EC 1.1.1.18). Catalysed by myo-inositol 2-dehydrogenase / D-chiro-inositol 1-dehydrogenase: iolG (RQP59_17460).
- 2,4,6/3,5-Pentahydroxycyclohexanone <=> 3D-3,5/4-Trihydroxycyclohexane-1,2-dione. 2,4,6/3,5-Pentahydroxycyclohexanone <=> 3D-3,5/4-Trihydroxycyclohexane-1,2-dione + H2O (R02782, EC 4.2.1.44). Catalysed by inosose dehydratase: iolE (RQP59_17430).
- Menaquinone <=> Menaquinol. Menaquinone + H+ + NADH <=> Menaquinol + NAD+ (R02964, EC 1.6.5.2). Catalysed by NAD(P)H dehydrogenase (quinone): wrbA (RQP59_08450).
- 2-Polyprenyl-6-methoxyphenol <=> 2-Polyprenyl-6-methoxy-1,4-benzoquinone. 2-Polyprenyl-6-methoxyphenol + Oxygen <=> 2-Polyprenyl-6-methoxy-1,4-benzoquinone + H2O (R08773, EC 1.14.13.-). Catalysed by 2-octaprenyl-6-methoxyphenol hydroxylase: ubiH.
- 2-Polyprenyl-6-methoxy-1,4-benzoquinone <=> 2-Polyprenyl-3-methyl-6-methoxy-1,4-benzoquinone. 2-Polyprenyl-6-methoxy-1,4-benzoquinone + S-Adenosyl-L-methionine <=> 2-Polyprenyl-3-methyl-6-methoxy-1,4-benzoquinone + S-Adenosyl-L-homocysteine (R08774). Catalysed by demethylmenaquinone methyltransferase / 2-methoxy-6-polyprenyl-1,4-benzoquinol methylase: ubiE.
- 2-Polyprenyl-3-methyl-6-methoxy-1,4-benzoquinone <=> 2-Polyprenyl-3-methyl-5-hydroxy-6-methoxy-1,4-benzoquinone. 2-Polyprenyl-3-methyl-6-methoxy-1,4-benzoquinone + Reduced acceptor + Oxygen <=> 2-Polyprenyl-3-methyl-5-hydroxy-6-methoxy-1,4-benzoquinone + Acceptor + H2O (R08775, EC 1.14.13.-). Catalysed by 3-demethoxyubiquinol 3-hydroxylase: ubiF.
- Links Ubiquinol and Ubiquinone. 2 Ubiquinol + Oxygen + 4 H+ <=> 2 Ubiquinone + 2 H2O + 4 H+ (R11325, EC 7.1.1.7). Catalysed by cytochrome bd ubiquinol oxidase subunit II: cydB (RQP59_06740), cydB (RQP59_12170), cydB (RQP59_13175).
- Links Ubiquinol and Ubiquinone. 2 Ubiquinol + Oxygen + 8 H+ <=> 2 Ubiquinone + 2 H2O + 8 H+ (R11335, EC 7.1.1.3). Catalysed by cytochrome o ubiquinol oxidase subunit I: cyoB (RQP59_05290).
- L-Homocysteine <=> L-Methionine. S-Methyl-L-methionine + L-Homocysteine <=> 2 L-Methionine (R11063, EC 2.1.1.10). Catalysed by homocysteine S-methyltransferase: mmuM (RQP59_04960).
- meso-2,6-Diaminoheptanedioate <=> UDP-N-acetylmuramoyl-L-alanyl-gamma-D-glutamyl-meso-2,6-diaminopimelate. ATP + UDP-N-acetylmuramoyl-L-alanyl-D-glutamate + meso-2,6-Diaminoheptanedioate <=> ADP + Orthophosphate + UDP-N-acetylmuramoyl-L-alanyl-gamma-D-glutamyl-meso-2,6-diaminopimelate (R02788, EC 6.3.2.13). Catalysed by UDP-N-acetylmuramoyl-L-alanyl-D-glutamate--2,6-diaminopimelate ligase: murE (RQP59_04090).
- UDP-N-acetylmuramoyl-L-alanyl-gamma-D-glutamyl-meso-2,6-diaminopimelate <=> UDP-N-acetylmuramoyl-L-alanyl-D-glutamyl-6-carboxy-L-lysyl-D-alanyl-D-alanine. ATP + UDP-N-acetylmuramoyl-L-alanyl-gamma-D-glutamyl-meso-2,6-diaminopimelate + D-Alanyl-D-alanine <=> ADP + Orthophosphate + UDP-N-acetylmuramoyl-L-alanyl-D-glutamyl-6-carboxy-L-lysyl-D-alanyl-D-alanine (R04617, EC 6.3.2.10). Catalysed by UDP-N-acetylmuramoyl-tripeptide--D-alanyl-D-alanine ligase: murF (RQP59_04095).
- UDP-N-acetylmuramoyl-L-alanyl-D-glutamyl-6-carboxy-L-lysyl-D-alanyl-D-alanine <=> Undecaprenyl-diphospho-N-acetylmuramoyl-L-alanyl-D-glutamyl-meso-2,6-diaminopimeloyl-D-alanyl-D-alanine. UDP-N-acetylmuramoyl-L-alanyl-D-glutamyl-6-carboxy-L-lysyl-D-alanyl-D-alanine + di-trans,poly-cis-Undecaprenyl phosphate <=> UMP + Undecaprenyl-diphospho-N-acetylmuramoyl-L-alanyl-D-glutamyl-meso-2,6-diaminopimeloyl-D-alanyl-D-alanine (R05630, EC 2.7.8.13). Catalysed by phospho-N-acetylmuramoyl-pentapeptide-transferase: mraY (RQP59_04100).
- Undecaprenyl-diphospho-N-acetylmuramoyl-L-alanyl-D-glutamyl-meso-2,6-diaminopimeloyl-D-alanyl-D-alanine <=> Undecaprenyl-diphospho-N-acetylmuramoyl-(N-acetylglucosamine)-L-alanyl-D-glutamyl-meso-2,6-diaminopimeloyl-D-alanyl-D-alanine. Undecaprenyl-diphospho-N-acetylmuramoyl-L-alanyl-D-glutamyl-meso-2,6-diaminopimeloyl-D-alanyl-D-alanine + UDP-N-acetyl-alpha-D-glucosamine <=> Undecaprenyl-diphospho-N-acetylmuramoyl-(N-acetylglucosamine)-L-alanyl-D-glutamyl-meso-2,6-diaminopimeloyl-D-alanyl-D-alanine + UDP (R05032, EC 2.4.1.227). Catalysed by UDP-N-acetylglucosamine--N-acetylmuramyl-(pentapeptide) pyrophosphoryl-undecaprenol N-acetylglucosamine transferase: murG (RQP59_04115).
- UDP-glucose <=> D-Glucose 1-phosphate. UDP-glucose + H2O <=> UMP + D-Glucose 1-phosphate (R00287, EC 3.6.1.9). Catalysed by nucleoside triphosphate diphosphatase: mazG.
- alpha,alpha'-Trehalose 6-phosphate <=> alpha,alpha-Trehalose. alpha,alpha'-Trehalose 6-phosphate + H2O <=> alpha,alpha-Trehalose + Orthophosphate (R02778, EC 3.1.3.12). Catalysed by trehalose 6-phosphate phosphatase: otsB (RQP59_14535).
- UDP-glucose <=> Cellulose. UDP-glucose + Cellulose <=> UDP + Cellulose (R02889, EC 2.4.1.12). Catalysed by cellulose synthase (UDP-forming): bcsA (RQP59_22520).
- Cellobiose <=> D-Glucose. Cellobiose + H2O <=> 2 D-Glucose (R00306, EC 3.2.1.21). Catalysed by beta-glucosidase: bglX.
- Cellodextrin <=> Cellobiose. Cellodextrin + (n-2) H2O <=> (n-2) D-Glucose + Cellobiose (R02887, EC 3.2.1.21). Catalysed by beta-glucosidase: bglX.
- beta-D-Glucoside <=> D-Glucose. beta-D-Glucoside + H2O <=> D-Glucose + ROH (R03527, EC 3.2.1.21). Catalysed by beta-glucosidase: bglX.
- D-Glucarate <=> 5-Dehydro-4-deoxy-D-glucarate. D-Glucarate <=> 5-Dehydro-4-deoxy-D-glucarate + H2O (R02752, EC 4.2.1.40). Catalysed by glucarate dehydratase: gudD (RQP59_18780).
- 5-Dehydro-4-deoxy-D-glucarate <=> 2-Hydroxy-3-oxopropanoate. 5-Dehydro-4-deoxy-D-glucarate <=> Pyruvate + 2-Hydroxy-3-oxopropanoate (R02754, EC 4.1.2.20). Catalysed by 2-dehydro-3-deoxyglucarate aldolase: garL.
- D-Glucarate <=> 2-Dehydro-3-deoxy-D-glucarate. D-Glucarate <=> 2-Dehydro-3-deoxy-D-glucarate + H2O (R08056, EC 4.2.1.40). Catalysed by glucarate dehydratase: gudD.
- L-Xylulose <=> L-Xylulose 1-phosphate. ATP + L-Xylulose <=> ADP + L-Xylulose 1-phosphate (R01902, EC 2.7.1.5). Catalysed by rhamnulokinase: rhaB (RQP59_23285).
- L-Xylulose 1-phosphate <=> Glycolaldehyde. L-Xylulose 1-phosphate <=> Glycerone phosphate + Glycolaldehyde (R01785, EC 4.1.2.19). Catalysed by rhamnulose-1-phosphate aldolase: rhaD (RQP59_23295).
- L-Arabinose <=> L-Ribulose (R01761, EC 5.3.1.4). Catalysed by L-arabinose isomerase: araA (RQP59_03970).
- O-Succinyl-L-homoserine <=> 2-Oxobutanoate. O-Succinyl-L-homoserine + H2O <=> 2-Oxobutanoate + Succinate + Ammonia (R00999, EC 2.5.1.48). Catalysed by cystathionine gamma-synthase: metB.
- O-Succinyl-L-homoserine <=> L-Homocysteine. O-Succinyl-L-homoserine + Hydrogen sulfide <=> L-Homocysteine + Succinate (R01288, EC 2.5.1.48). Catalysed by cystathionine gamma-synthase: metB.
- Indolepyruvate <=> Indole-3-acetaldehyde. Indolepyruvate <=> Indole-3-acetaldehyde + CO2 (R01974, EC 4.1.1.74). Catalysed by indolepyruvate decarboxylase: ipdC (RQP59_17010).
- Phenylacetyl-CoA <=> Phenylacetic acid. Phenylacetyl-CoA + H2O <=> Phenylacetic acid + CoA (R09840, EC 3.1.2.-). Catalysed by acyl-CoA thioesterase: paaI (RQP59_13560).
- 3,4-Dihydroxyphenylacetaldehyde <=> 3,4-Dihydroxyphenylacetate. 3,4-Dihydroxyphenylacetaldehyde + NAD+ + H2O <=> 3,4-Dihydroxyphenylacetate + NADH + H+ (R03300, EC 1.2.1.39). Catalysed by phenylacetaldehyde dehydrogenase: RQP59_13640.
- 3-Hydroxyanthranilate <=> Cinnavalininate. 2 3-Hydroxyanthranilate + 4 Oxygen <=> Cinnavalininate + 2 Superoxide + 2 Hydrogen peroxide + 2 H+ (R02670, EC 1.11.1.21, 1.11.1.6). Catalysed by catalase: katE (RQP59_09385); catalase-peroxidase: katG.
- Nicotinate D-ribonucleotide <=> Nicotinate. Nicotinate D-ribonucleotide + Diphosphate + ADP + Orthophosphate <=> Nicotinate + 5-Phospho-alpha-D-ribose 1-diphosphate + ATP + H2O + H+ (R01724, EC 6.3.4.21). Catalysed by nicotinate phosphoribosyltransferase: pncB (RQP59_07925).
- Nicotinate <=> Nicotinamide. Nicotinamide + H2O <=> Nicotinate + Ammonia (R01268, EC 3.5.1.19). Catalysed by nicotinamidase/pyrazinamidase: pncA (RQP59_09220).
- Nicotinate D-ribonucleotide <=> Deamino-NAD+. Deamino-NAD+ + H2O <=> AMP + Nicotinate D-ribonucleotide (R03004, EC 3.6.1.22, 3.6.1.9). Catalysed by NAD+ diphosphatase: nudC (RQP59_01120); nucleoside triphosphate diphosphatase: mazG.
- Nicotinate D-ribonucleotide <=> Nicotinate D-ribonucleoside. Nicotinate D-ribonucleotide + H2O <=> Nicotinate D-ribonucleoside + Orthophosphate (R03346, EC 3.1.3.5). Catalysed by 5'-nucleotidase: nagD; 5'/3'-nucleotidase: surE; 5'-nucleotidase / UDP-sugar diphosphatase: ushA.
- Nicotinate D-ribonucleoside <=> Nicotinate. Nicotinate D-ribonucleoside + Orthophosphate <=> Nicotinate + alpha-D-Ribose 1-phosphate + H+ (R02295, EC 2.4.2.1). Catalysed by purine-nucleoside phosphorylase: xapA; purine-nucleoside phosphorylase: deoD.
- NAD+ <=> NADP+. ATP + NAD+ <=> ADP + NADP+ (R00104, EC 2.7.1.23). Catalysed by NAD+ kinase: nadK (RQP59_18030).
- NAD+ <=> NADP+. NADPH + NAD+ <=> NADP+ + NADH (R00112, EC 1.6.1.1). Catalysed by NAD(P) transhydrogenase: sthA (RQP59_23035).
- NAD+ <=> Nicotinamide. NAD+ + Histone N6-acetyl-L-lysine + H2O <=> Nicotinamide + Histone-L-lysine + O-Acetyl-ADP-ribose + H+ (R10633, EC 2.3.1.286). Catalysed by NAD-dependent protein deacetylase/lipoamidase: cobB (RQP59_09015).
- NAD+ <=> Nicotinamide. NAD+ + Protein N6-acetyl-L-lysine + H2O <=> Nicotinamide + Protein lysine + O-Acetyl-ADP-ribose + H+ (R10634, EC 2.3.1.286). Catalysed by NAD-dependent protein deacetylase/lipoamidase: cobB.
- NAD+ <=> NADP+. NADPH + NAD+ + H+ <=> NADP+ + NADH + H+ (R13176, EC 7.1.1.1). Catalysed by proton-translocating NAD(P)+ transhydrogenase subunit beta: pntB (RQP59_10125).
- dGDP <=> dGTP. dGTP + Pyruvate <=> dGDP + Phosphoenolpyruvate (R01858, EC 2.7.1.40). Catalysed by pyruvate kinase: pykF, pyk.
- dGDP <=> dGMP. ATP + dGMP <=> ADP + dGDP (R02090, EC 2.7.4.8). Catalysed by guanylate kinase: gmk.
- dCDP <=> dCMP. ATP + dCMP <=> ADP + dCDP (R01665, EC 2.7.4.25). Catalysed by CMP/dCMP kinase: cmk.
- L-Alanine <=> D-Alanine (R00401, EC 5.1.1.1). Catalysed by alanine racemase: alr (RQP59_01835), dadX (RQP59_11085).
- Formate <=> CO2. Formate + NAD+ <=> H+ + CO2 + NADH (R00519, EC 1.17.1.9). Catalysed by formate dehydrogenase major subunit: fdnG (RQP59_23355); formate dehydrogenase iron-sulfur subunit: fdxH (RQP59_23360); formate dehydrogenase subunit gamma: fdoI (RQP59_23365).
- L-Citrulline <=> L-Arginine. L-Arginine + H2O <=> L-Citrulline + Ammonia (R00552, EC 3.5.3.6). Catalysed by arginine deiminase: arcA (RQP59_02910).
- L-Arginine <=> D-Arginine (R00567, EC 5.1.1.10). Catalysed by amino-acid racemase: RQP59_19020.
- Indole <=> L-Tryptophan. L-Serine + Indole <=> L-Tryptophan + H2O (R00674, EC 4.2.1.20). Catalysed by tryptophan synthase alpha chain: trpA.
- Pyridoxal phosphate <=> Pyridoxamine phosphate. Pyridoxamine phosphate + H2O + Oxygen <=> Pyridoxal phosphate + Ammonia + Hydrogen peroxide (R00277, EC 1.4.3.5). Catalysed by pyridoxamine 5'-phosphate oxidase: pdxH.
- Pyridoxamine phosphate <=> Pyridoxamine. ATP + Pyridoxamine <=> ADP + Pyridoxamine phosphate (R02493, EC 2.7.1.35). Catalysed by pyridoxine kinase: pdxY, pdxK.
- D-Gluconic acid <=> 6-Phospho-D-gluconate. ATP + D-Gluconic acid <=> ADP + 6-Phospho-D-gluconate (R01737, EC 2.7.1.12). Catalysed by gluconokinase: gntK (RQP59_01470).
- 2-Dehydro-3-deoxy-D-gluconate <=> (4S)-4,6-Dihydroxy-2,5-dioxohexanoate. 2-Dehydro-3-deoxy-D-gluconate + NAD+ <=> (4S)-4,6-Dihydroxy-2,5-dioxohexanoate + NADH + H+ (R01542, EC 1.1.1.127). Catalysed by 2-dehydro-3-deoxy-D-gluconate 5-dehydrogenase: kduD (RQP59_09405), kduD (RQP59_19040).
- O-Phospho-L-serine <=> L-Cysteine. O-Phospho-L-serine + Hydrogen sulfide <=> L-Cysteine + Orthophosphate (R07274, EC 2.5.1.47). Catalysed by cysteine synthase: RQP59_05380.
- Thiamine <=> Thiamin monophosphate. ATP + Thiamine <=> ADP + Thiamin monophosphate (R02134, EC 2.7.1.89). Catalysed by thiamine kinase: thiK (RQP59_08945).
- Thymine <=> Thymidine. Thymidine + Orthophosphate <=> Thymine + 2-Deoxy-D-ribose 1-phosphate (R01570, EC 2.4.2.2, 2.4.2.4). Catalysed by thymidine phosphorylase: deoA (RQP59_03635); purine/pyrimidine-nucleoside phosphorylase: ppnP.
- Thymidine <=> dTMP. ATP + Thymidine <=> ADP + dTMP (R01567, EC 2.7.1.21). Catalysed by thymidine kinase: tdk (RQP59_11590).
- dTTP <=> dTMP. dTTP + H2O <=> dTMP + Diphosphate (R11323, EC 3.6.1.9). Catalysed by nucleoside triphosphate diphosphatase: mazG.
- dTMP <=> Thymine. dTMP + H2O <=> Thymine + 2-Deoxy-D-ribose 1-phosphate (R12956, EC 3.2.2.10). Catalysed by pyrimidine/purine-5'-nucleotide nucleosidase: ppnN.
- Thymidine <=> dTMP. dTMP + H2O <=> Thymidine + Orthophosphate (R01569, EC 3.1.3.5, 3.1.3.89, 3.1.3.-). Catalysed by 5'-nucleotidase: nagD; 5'/3'-nucleotidase: surE; 5'-deoxynucleotidase: yfbR; pyrimidine 5'-nucleotidase: yjjG; 5'-nucleotidase / UDP-sugar diphosphatase: ushA.
- 7,8-Diaminononanoate <=> 8-Amino-7-(carboxyamino)nonanoate. 7,8-Diaminononanoate + CO2 <=> 8-Amino-7-(carboxyamino)nonanoate (R12933, EC 6.3.3.3). Catalysed by dethiobiotin synthetase: bioD.
- 3-Hydroxypimeloyl-CoA <=> 3-Oxopimeloyl-CoA. 3-Hydroxypimeloyl-CoA + NAD+ <=> 3-Oxopimeloyl-CoA + NADH + H+ (R05305, EC 1.1.1.35). Catalysed by 3-hydroxyacyl-CoA dehydrogenase / enoyl-CoA hydratase / 3-hydroxybutyryl-CoA epimerase: fadJ; 3-hydroxyacyl-CoA dehydrogenase / enoyl-CoA hydratase / 3-hydroxybutyryl-CoA epimerase / enoyl-CoA isomerase: fadB.
- 3-Oxopimeloyl-CoA <=> Glutaryl-CoA. 3-Oxopimeloyl-CoA + CoA <=> Glutaryl-CoA + Acetyl-CoA (R05586, EC 2.3.1.16). Catalysed by acetyl-CoA acyltransferase: fadI, fadA.
- Biotin <=> Biotinyl-5'-AMP. ATP + Biotin <=> Diphosphate + Biotinyl-5'-AMP (R01074, EC 6.3.4.15). Catalysed by BirA family transcriptional regulator, biotin operon repressor / biotin---[acetyl-CoA-carboxylase] ligase: birA (RQP59_22550).
- Biotinyl-5'-AMP <=> Holo-[carboxylase]. Biotinyl-5'-AMP + Apo-[carboxylase] <=> AMP + Holo-[carboxylase] (R05145, EC 6.3.4.15). Catalysed by BirA family transcriptional regulator, biotin operon repressor / biotin---[acetyl-CoA-carboxylase] ligase: birA.
- Urea <=> HCO3-. Urea + 2 H2O <=> HCO3- + 2 Ammonia (R13420, EC 3.5.1.5). Catalysed by urease subunit alpha: ureC (RQP59_20075).
- HCO3- <=> CO2. HCO3- + H+ <=> CO2 + H2O (R10092, EC 4.2.1.1). Catalysed by carbonic anhydrase: RQP59_21225.
- Starch <=> Dextrin. Starch <=> Dextrin + Maltose (R02112, EC 3.2.1.1). Catalysed by alpha-amylase: RQP59_00825, amyA (RQP59_14730); maltose alpha-D-glucosyltransferase / alpha-amylase: RQP59_13180.
- Maltodextrin <=> Maltose. Maltodextrin + H2O <=> Maltose (R11262, EC 3.2.1.1). Catalysed by alpha-amylase: RQP59_00825, amyA; maltose alpha-D-glucosyltransferase / alpha-amylase: RQP59_13180.
- Maltose <=> alpha,alpha-Trehalose (R01557, EC 5.4.99.16). Catalysed by maltose alpha-D-glucosyltransferase / alpha-amylase: RQP59_13180.
- Maltose <=> D-Glucose. Amylose + n D-Glucose <=> n Maltose (R05196, EC 2.4.1.25). Catalysed by 4-alpha-glucanotransferase: malQ.
- Tetrahydrobiopterin <=> 7,8-Dihydrobiopterin. Tetrahydrobiopterin + NADP+ <=> 7,8-Dihydrobiopterin + NADPH + H+ (R11765, EC 1.5.1.3). Catalysed by dihydrofolate reductase: folA.
- O-Acetyl-L-serine <=> S-Sulfo-L-cysteine. O-Acetyl-L-serine + Thiosulfate <=> S-Sulfo-L-cysteine + Acetate (R03132, EC 2.5.1.144). Catalysed by S-sulfo-L-cysteine synthase (O-acetyl-L-serine-dependent): cysM (RQP59_17165).
- Naringenin <=> Naringenin 7-O-beta-D-glucoside. Naringenin 7-O-beta-D-glucoside + H2O <=> Naringenin + beta-D-Glucose (R13081, EC 3.2.1.21). Catalysed by beta-glucosidase: bglX.
- Tyramine <=> 4-Hydroxyphenylacetaldehyde. Tyramine + H2O + Oxygen <=> 4-Hydroxyphenylacetaldehyde + Ammonia + Hydrogen peroxide (R02382, EC 1.4.3.21). Catalysed by primary-amine oxidase: tynA.
- 1,3-Diaminopropane <=> 3-Aminopropanal. 1,3-Diaminopropane + Oxygen + H2O <=> 3-Aminopropanal + Ammonia + Hydrogen peroxide (R03139, EC 1.4.3.21). Catalysed by primary-amine oxidase: tynA.
- (S)-4-Hydroxymandelonitrile <=> Dhurrin. Dhurrin + H2O <=> (S)-4-Hydroxymandelonitrile + beta-D-Glucose (R10035, EC 3.2.1.21). Catalysed by beta-glucosidase: bglX.
- 2-Hydroxyhepta-2,4-dienedioate <=> 2,4-Dihydroxyhept-2-enedioate. 2-Hydroxyhepta-2,4-dienedioate + H2O <=> 2,4-Dihydroxyhept-2-enedioate (R06897, EC 4.2.1.-). Catalysed by 2-oxo-hept-3-ene-1,7-dioate hydratase: hpaH (RQP59_03440).
- 2-Oxohept-3-enedioate <=> 2,4-Dihydroxyhept-2-enedioate. 2-Oxohept-3-enedioate + H2O <=> 2,4-Dihydroxyhept-2-enedioate (R04132, EC 4.2.1.-). Catalysed by 2-oxo-hept-3-ene-1,7-dioate hydratase: hpaH.
- L-Ribulose 5-phosphate <=> L-Ribulose. ATP + L-Ribulose <=> ADP + L-Ribulose 5-phosphate (R02439, EC 2.7.1.16). Catalysed by L-ribulokinase: araB.
- S-Formylglutathione <=> Formate. S-Formylglutathione + H2O <=> Formate + Glutathione (R00527, EC 3.1.2.12). Catalysed by S-formylglutathione hydrolase: fghA (RQP59_16105).
- Ureidoacrylate <=> Aminoacrylate. Ureidoacrylate + H2O <=> Aminoacrylate + Carbamate (R09980, EC 3.5.1.110). Catalysed by ureidoacrylate peracid hydrolase: rutB.
- Dopamine <=> 3,4-Dihydroxyphenylacetaldehyde. Dopamine + H2O + Oxygen <=> 3,4-Dihydroxyphenylacetaldehyde + Ammonia + Hydrogen peroxide (R04300, EC 1.4.3.21). Catalysed by primary-amine oxidase: tynA.
- 5-Oxoproline <=> L-Glutamate. ATP + 5-Oxoproline + 2 H2O <=> ADP + Orthophosphate + L-Glutamate (R00251, EC 3.5.2.9). Catalysed by 5-oxoprolinase (ATP-hydrolysing) subunit A: pxpA (RQP59_06665); 5-oxoprolinase (ATP-hydrolysing) subunit B: pxpB (RQP59_06655).
- Propanoate <=> Propanoyl-CoA. ATP + Propanoate + CoA <=> AMP + Diphosphate + Propanoyl-CoA (R00925, EC 6.2.1.1). Catalysed by acetyl-CoA synthetase: acs.
- Propanoate <=> Propanoyl phosphate. ATP + Propanoate <=> ADP + Propanoyl phosphate (R01353, EC 2.7.2.1, 2.7.2.15). Catalysed by acetate kinase: ackA; propionate kinase: tdcD (RQP59_20575).
- D-Tagatose 6-phosphate <=> D-Tagatose 1,6-bisphosphate. D-Tagatose 6-phosphate + ATP <=> D-Tagatose 1,6-bisphosphate + ADP (R03236, EC 2.7.1.11). Catalysed by 6-phosphofructokinase 1: pfkA; 6-phosphofructokinase 2: pfkB.
- D-Tagatose 1,6-bisphosphate <=> D-Glyceraldehyde 3-phosphate. D-Tagatose 1,6-bisphosphate <=> Glycerone phosphate + D-Glyceraldehyde 3-phosphate (R01069, EC 4.1.2.40). Catalysed by tagatose 1,6-diphosphate aldolase GatY/KbaY: kbaY (RQP59_20650); D-tagatose-1,6-bisphosphate aldolase subunit GatZ/KbaZ: kbaZ (RQP59_20620).
- D-Tagatose 6-phosphate <=> D-Tagatose 1,6-bisphosphate. CTP + D-Tagatose 6-phosphate <=> CDP + D-Tagatose 1,6-bisphosphate (R03237, EC 2.7.1.11). Catalysed by 6-phosphofructokinase 1: pfkA; 6-phosphofructokinase 2: pfkB.
- D-Tagatose 6-phosphate <=> D-Tagatose 1,6-bisphosphate. UTP + D-Tagatose 6-phosphate <=> UDP + D-Tagatose 1,6-bisphosphate (R03238, EC 2.7.1.11). Catalysed by 6-phosphofructokinase 1: pfkA; 6-phosphofructokinase 2: pfkB.
- D-Tagatose 6-phosphate <=> D-Tagatose 1,6-bisphosphate. ITP + D-Tagatose 6-phosphate <=> IDP + D-Tagatose 1,6-bisphosphate (R03239, EC 2.7.1.11). Catalysed by 6-phosphofructokinase 1: pfkA; 6-phosphofructokinase 2: pfkB.
- myo-Inositol 4-phosphate <=> myo-Inositol. myo-Inositol 4-phosphate + H2O <=> myo-Inositol + Orthophosphate (R01186, EC 3.1.3.25). Catalysed by myo-inositol-1(or 4)-monophosphatase: suhB.
- 4-Aminobutyraldehyde <=> 4-Aminobutanoate. 4-Aminobutyraldehyde + NAD+ + H2O <=> 4-Aminobutanoate + NADH + H+ (R02549, EC 1.2.1.19). Catalysed by aminobutyraldehyde dehydrogenase: patD.
- N-Methylputrescine <=> 1-Methylpyrrolinium. N-Methylputrescine + Oxygen + H+ <=> 1-Methylpyrrolinium + Hydrogen peroxide + Ammonia (R04027, EC 1.4.3.21). Catalysed by primary-amine oxidase: tynA.
- Putrescine <=> N-Acetylputrescine. Acetyl-CoA + Putrescine <=> CoA + N-Acetylputrescine (R01154, EC 2.3.1.57). Catalysed by diamine N-acetyltransferase: speG (RQP59_10450).
- Putrescine <=> 4-Aminobutyraldehyde. Putrescine + 2-Oxoglutarate <=> 4-Aminobutyraldehyde + L-Glutamate (R01155, EC 2.6.1.82). Catalysed by putrescine aminotransferase: ygjG.
- 3,4-Dihydroxymandelaldehyde <=> 3,4-Dihydroxyphenylethyleneglycol. 3,4-Dihydroxyphenylethyleneglycol + NAD+ <=> 3,4-Dihydroxymandelaldehyde + NADH + H+ (R04880, EC 1.1.1.1). Catalysed by acetaldehyde dehydrogenase / alcohol dehydrogenase: adhE; alcohol dehydrogenase, propanol-preferring: adhP.
- L-Glutamate 5-semialdehyde <=> L-Glutamate. L-Glutamate 5-semialdehyde + NAD+ + H2O <=> L-Glutamate + NADH + H+ (R00245, EC 1.2.1.88). Catalysed by RHH-type transcriptional regulator, proline utilization regulon repressor / proline dehydrogenase / delta 1-pyrroline-5-carboxylate dehydrogenase: putA.
- 3'-Phosphoadenylyl sulfate <=> Adenylyl sulfate. 3'-Phosphoadenylyl sulfate + H2O <=> Adenylyl sulfate + Orthophosphate (R00508, EC 3.1.3.7). Catalysed by 3'(2'), 5'-bisphosphate nucleotidase: cysQ (RQP59_02615).
- D-Galactose <=> D-Tagatose (R13545, EC 5.3.1.4). Catalysed by L-arabinose isomerase: araA.
- sn-Glycerol 3-phosphate <=> Glycerone phosphate. sn-Glycerol 3-phosphate + NAD+ <=> Glycerone phosphate + NADH + H+ (R00842, EC 1.1.1.94). Catalysed by glycerol-3-phosphate dehydrogenase (NAD(P)+): gpsA (RQP59_00695).
- sn-Glycerol 3-phosphate <=> Glycerone phosphate. sn-Glycerol 3-phosphate + NADP+ <=> Glycerone phosphate + NADPH + H+ (R00844, EC 1.1.1.94). Catalysed by glycerol-3-phosphate dehydrogenase (NAD(P)+): gpsA.
- sn-Glycerol 3-phosphate <=> Glycerol. ATP + Glycerol <=> ADP + sn-Glycerol 3-phosphate (R00847, EC 2.7.1.30). Catalysed by glycerol kinase: glpK (RQP59_23190).
- sn-Glycerol 3-phosphate <=> Glycerone phosphate. sn-Glycerol 3-phosphate + FAD <=> Glycerone phosphate + FADH2 (R00848, EC 1.1.5.3). Catalysed by glycerol-3-phosphate dehydrogenase: glpA (RQP59_16390), glpD (RQP59_22010); glycerol-3-phosphate dehydrogenase subunit B: glpB (RQP59_16395).
- sn-Glycerol 3-phosphate <=> 1-Acyl-sn-glycerol 3-phosphate. Acyl phosphate + sn-Glycerol 3-phosphate <=> 1-Acyl-sn-glycerol 3-phosphate + Orthophosphate (R12241, EC 2.3.1.275). Catalysed by acyl phosphate:glycerol-3-phosphate acyltransferase: plsY (RQP59_20015).
- 1-Organyl-2-lyso-sn-glycero-3-phosphocholine <=> 1-Radyl-2-acyl-sn-glycero-3-phosphocholine. 1-Radyl-2-acyl-sn-glycero-3-phosphocholine + H2O <=> 1-Organyl-2-lyso-sn-glycero-3-phosphocholine + Carboxylate (R07387, EC 3.1.1.4). Catalysed by phospholipase A1/A2: pldA.
- 1,2-Diacyl-sn-glycerol <=> Phosphatidate. ATP + 1,2-Diacyl-sn-glycerol <=> ADP + Phosphatidate (R02240, EC 2.7.1.107). Catalysed by diacylglycerol kinase (ATP): RQP59_01485.
- N-Acetyl-D-glucosamine 6-phosphate <=> D-Glucosamine 6-phosphate. N-Acetyl-D-glucosamine 6-phosphate + H2O <=> D-Glucosamine 6-phosphate + Acetate (R02059, EC 3.5.1.25). Catalysed by N-acetylglucosamine-6-phosphate deacetylase: nagA (RQP59_06530).
- 3-(Methylthio)propanoate <=> 1,2-Dihydroxy-5-(methylthio)pent-1-en-3-one. 1,2-Dihydroxy-5-(methylthio)pent-1-en-3-one + Oxygen <=> 3-(Methylthio)propanoate + Formate + CO (R07363, EC 1.13.11.53). Catalysed by 1,2-dihydroxy-3-keto-5-methylthiopentene dioxygenase: RQP59_06230.
- CDP-diacylglycerol <=> Phosphatidylglycerophosphate. CDP-diacylglycerol + sn-Glycerol 3-phosphate <=> CMP + Phosphatidylglycerophosphate (R01801, EC 2.7.8.5). Catalysed by CDP-diacylglycerol---glycerol-3-phosphate 3-phosphatidyltransferase: pgsA (RQP59_14650).
- Phosphatidylglycerophosphate <=> Phosphatidylglycerol. Phosphatidylglycerophosphate + H2O <=> Phosphatidylglycerol + Orthophosphate (R02029, EC 3.1.3.27). Catalysed by phosphatidylglycerophosphatase B: pgpB (RQP59_11800).
- Cardiolipin <=> Phosphatidylglycerol. 2 Phosphatidylglycerol <=> Cardiolipin + Glycerol (R07390, EC 2.7.8.-). Catalysed by cardiolipin synthase A/B: clsB (RQP59_07020), cls (RQP59_11640).
- D-Glucose 6-phosphate <=> D-Glucose. ATP + D-Glucose <=> ADP + D-Glucose 6-phosphate (R00299, EC 2.7.1.2). Catalysed by glucokinase: glk.
- D-Glucose 6-phosphate <=> D-Fructose 6-phosphate (R00771, EC 5.3.1.9). Catalysed by glucose-6-phosphate isomerase: pgi.
- Cys-Gly <=> Glycine + L-Cysteine. Cys-Gly + H2O <=> L-Cysteine + Glycine (R00899, EC 3.4.11.2, 3.4.11.23, 3.4.13.-). Catalysed by aminopeptidase N: pepN (RQP59_07930); dipeptidase D: pepD (RQP59_04885); PepB aminopeptidase: pepB (RQP59_17620).
- Glutathione <=> R-S-Glutathione. RX + Glutathione <=> Halide + R-S-Glutathione (R03522, EC 2.5.1.18). Catalysed by glutathione S-transferase: RQP59_01935, RQP59_07370, gstA (RQP59_09975), yfcF (RQP59_16640).
- R-S-Cysteinylglycine <=> S-Substituted L-cysteine. R-S-Cysteinylglycine + H2O <=> S-Substituted L-cysteine + Glycine (R04951, EC 3.4.11.2, 3.4.11.23, 3.4.13.-). Catalysed by aminopeptidase N: pepN; dipeptidase D: pepD; PepB aminopeptidase: pepB.
